SRR9219911.asm1 (Gibbons-Lab/2021_microbiome_course_data): Cysteine Metabolism
Organism: an organism or community that the file does not name
15 reactions and 15 genes.
The model file names no subsystems; reactions are grouped by the subsystem or pathway that their identifiers have in BiGG, VMH, KEGG or MetaCyc, so a group may be only a fragment of its pathway.

1. 3-sulfino-alanine transaminase (irreversible), EC 2.6.1.1
   3-Sulfino-L-alanine + 2-Oxoglutarate + H+ <=> 3-Sulfinopyruvate + L-Glutamate  (cytosol)
   Genes: k141_28_47 or k141_35_142

2. Alanyl aminopeptidase (cys-gly), EC 3.4.11.1, 3.4.11.2, 3.4.11.23, 3.4.13.-, 3.4.13.18
   Cys Gly + H2O => L-Cysteine + Glycine  (cytosol)
   Genes: k141_14_11 or k141_35_17 or k141_35_77

3. Cysteine Desulfhydrase, EC 4.4.1.1, 4.4.1.28, 4.4.1.8
   L-Cysteine + H2O => Hydrogen sulfide + Ammonium + Pyruvate  (cytosol)
   Genes: k141_16_21 or k141_24_179 or k141_32_22

4. Cysteine synthase, EC 2.5.1.47, 2.5.1.65
   O-Acetyl-L-serine + Hydrogen sulfide => Acetate + L-Cysteine + H+  (cytosol)
   Genes: k141_16_20 or k141_17_312

5. Cysteine desulfurase
   L-Cysteine <=> L-Alanine + Sulfur  (cytosol)
   Genes: k141_35_17

6. Cysteine transaminase, EC 2.6.1.1, 2.6.1.3
   2-Oxoglutarate + L-Cysteine => L-Glutamate + Mercaptopyruvate  (cytosol)
   Genes: k141_28_47 or k141_35_142

7. Cysteine synthase, EC 2.5.1.47, 2.5.1.65
   O-Acetyl-L-serine + Hydrogen sulfide => Acetate + L-Cysteine + H+  (cytosol)
   Genes: k141_17_312

8. ASPA2
   3-Sulfino-L-alanine + 2-Oxoglutarate + H+ => 3-Sulfinopyruvate + L-Glutamate  (cytosol)
   Genes: k141_35_142

9. Phosphoadenylyl-sulfate reductase (thioredoxin), EC 1.8.4.8
   3'-Phosphoadenylyl sulfate + Reduced thioredoxin => 2 H+ + Adenosine 3',5'-bisphosphate + Sulfite + Oxidized thioredoxin  (cytosol)
   Genes: k141_17_412

10. 3',5'-bisphosphate nucleotidase, EC 3.1.3.7, 3.1.3.97
   H2O + Adenosine 3',5'-bisphosphate => AMP + Phosphate  (cytosol)
   Genes: k141_35_226

11. Sulfite reductase (NADPH2), EC 1.8.1.2
   5 H+ + 3 Nicotinamide adenine dinucleotide phosphate - reduced + Sulfite => 3 H2O + Hydrogen sulfide + 3 Nicotinamide adenine dinucleotide phosphate  (cytosol)
   Genes: k141_35_282 or k141_35_39

12. Serine O-acetyltransferase, EC 2.3.1.30
   Acetyl-CoA + L-Serine <=> O-Acetyl-L-serine + Coenzyme A  (cytosol)
   Genes: k141_24_164

13. Cysteine synthase  Thiosulfate, EC 2.5.1.47, 2.5.1.49, 4.2.99.8
   O-Acetyl-L-serine + Reduced thioredoxin + Thiosulfate => Acetate + L-Cysteine + H+ + Sulfite + Oxidized thioredoxin  (cytosol)
   Genes: k141_17_312

14. O-acetyl-L-serine sulfhydrylase, EC 2.5.1.47
   O-Acetyl-L-serine + Thiosulfate => Acetate + S-Sulfo-L-cysteine  (cytosol)
   Genes: k141_16_21 or k141_17_312

15. S-sulfo-L-cysteine sulfite lyase
   2 Reduced glutathione + S-Sulfo-L-cysteine => L-Cysteine + Oxidized glutathione + H+ + Sulfite  (cytosol)